Cationic antimicrobial peptide (CAMP) resistance - Stenotrophomonas maltophilia R551-3
KEGG pathway smt01503
Organism: Stenotrophomonas maltophilia R551-3 (Prokaryotes > Bacteria > other Gammaproteobacteria > Stenotrophomonas)
The steps and any description are KEGG's general ones. This genome's genes are matched to them by orthology.
Class: Human Diseases > Drug resistance: antimicrobial

Cationic antimicrobial peptides (CAMPs) play an important role in host defense against microbial infection and are key components of the innate immune response. These are found among all classes of life ranging from prokaryotes to humans. In addition to the natural peptides, thousands of synthetic variants have been produced. CAMPs weaken the integrity of the bacterial inner and outer membranes and subsequently kill bacterial cells. On the other hand, bacteria have developed a number of mechanisms against CAMPs. These resistance mechanisms include decreased affinity to CAMPs by substitution of anionic cell surface constituents with cationic molecules; biosynthesis and crosslinking of cell envelope components; external trapping mechanisms that bind or neutralize the CAMPs by direct secretion of proteins, or the release of CAMPs binding molecules from the host cell surface; membrane efflux pumps; and production of peptidases.

[Interactions and regulation (reference wiring, genes placed by orthology)]
C18G peptide activates Smal_0230 [phoQ].
Smal_0230 [phoQ] activates Smal_0229 [phoP].
Polymyxin B (INN)/Colistin (INN) activates Smal_3143 [parS].
Smal_3143 [parS] activates Smal_3142 [parR].
Smal_0920 [acrA] group (Smal_0920 [acrA], Smal_1636 [acrA], Smal_2607 [acrA], Smal_3204 [acrA], Smal_3468 [acrA]) binds Smal_0921 [acrB] group (Smal_0921 [acrB], Smal_1637 [acrB], Smal_2608 [acrB], Smal_3203 [acrB], Smal_3467 [acrB]).
The complex of Smal_0920 [acrA] group + Smal_0921 [acrB] group binds Smal_1174 [tolC]/Smal_3343 [tolC].
Smal_1254 [lpxA] activates KDO2-lipid A.

[Genes]
Smal_0230: integral membrane sensor signal transduction histidine kinase [K07637; EC 2.7.13.3]
Smal_0229: two component transcriptional regulator, winged helix family [K07660]
Smal_3143: integral membrane sensor signal transduction histidine kinase [K18072; EC 2.7.13.3]
Smal_3142: two component transcriptional regulator, winged helix family [K18073]
Smal_2995: sulfatase [K03760; EC 2.7.8.43]
Smal_2755: N-acetylmuramoyl-L-alanine amidase [K01448; EC 3.5.1.28]
Smal_2979: protease Do [K04771; EC 3.4.21.107]
Smal_3404: DSBA oxidoreductase [K03673; EC 1.8.4.15]
Smal_3405: DSBA oxidoreductase [K03673; EC 1.8.4.15]
Smal_0920: efflux transporter, RND family, MFP subunit [K03585]
Smal_1636: efflux transporter, RND family, MFP subunit [K03585]
Smal_2607: efflux transporter, RND family, MFP subunit [K03585]
Smal_3204: efflux transporter, RND family, MFP subunit [K03585]
Smal_3468: efflux transporter, RND family, MFP subunit [K03585]
Smal_0921: transporter, hydrophobe/amphiphile efflux-1 (HAE1) family [K18138]
Smal_1637: acriflavin resistance protein [K18138]
Smal_2608: transporter, hydrophobe/amphiphile efflux-1 (HAE1) family [K18138]
Smal_3203: acriflavin resistance protein [K18138]
Smal_3467: transporter, hydrophobe/amphiphile efflux-1 (HAE1) family [K18138]
Smal_1174: outer membrane efflux protein [K12340]
Smal_3343: type I secretion outer membrane protein, TolC family [K12340]
Smal_1254: acyl-(acyl-carrier-protein)--UDP-N-acetylglucosamine O-acyltransferase [K00677; EC 2.3.1.129]
Smal_2930: protein of unknown function DUF470 [K14205; EC 2.3.2.3]
